Pathway: Pentose phosphate pathway - Gemella sp. ND 6198
KEGG pathway geq00030
Organism: Gemella sp. ND 6198 (Prokaryotes > Bacteria > Bacilli > Gemella)
Genes are placed on KEGG's reference pathway by orthology. The organism may not use every step.
Only part of this genome's gene assignments is listed here.
Class: Metabolism > Carbohydrate metabolism

Pentose phosphate pathway, non-oxidative phase, fructose-6P => ribose-5P (module M00007, complete in this genome):
Step 1: D-Fructose 6-phosphate + D-Glyceraldehyde 3-phosphate <=> D-Erythrose 4-phosphate + D-Xylulose 5-phosphate (R01067, EC 2.2.1.1). Catalysed by transketolase: tkt (CG018_07330).
Step 2: D-Erythrose 4-phosphate + D-Fructose 6-phosphate <=> Sedoheptulose 7-phosphate + D-Glyceraldehyde 3-phosphate. Sedoheptulose 7-phosphate + D-Glyceraldehyde 3-phosphate <=> D-Erythrose 4-phosphate + D-Fructose 6-phosphate (R08575, EC 2.2.1.2). Catalysed by transaldolase: fsa (CG018_00965).
Step 3: Sedoheptulose 7-phosphate + D-Glyceraldehyde 3-phosphate <=> D-Ribose 5-phosphate + D-Xylulose 5-phosphate (R01641, EC 2.2.1.1). Catalysed by transketolase: tkt.
Step 4: D-Xylulose 5-phosphate <=> D-Ribulose 5-phosphate. D-Ribulose 5-phosphate <=> D-Xylulose 5-phosphate (R01529, EC 5.1.3.1). Catalysed by ribulose-phosphate 3-epimerase: rpe (CG018_06440).
Step 5: D-Ribulose 5-phosphate <=> D-Ribose 5-phosphate. Reaction R01056.

Pentose phosphate pathway (Pentose phosphate cycle) (module M00004, partly present):
Step 1: beta-D-Glucose 6-phosphate => D-Glucono-1,5-lactone 6-phosphate. beta-D-Glucose 6-phosphate + NADP+ <=> D-Glucono-1,5-lactone 6-phosphate + NADPH + H+ (R02736, EC 1.1.1.363, 1.1.1.49). Catalysed by glucose-6-phosphate 1-dehydrogenase: zwf (CG018_03560). Alternatively: beta-D-Glucose 6-phosphate + NAD+ <=> D-Glucono-1,5-lactone 6-phosphate + NADH + H+ (R10907, EC 1.1.1.363). Catalysed by glucose-6-phosphate 1-dehydrogenase: zwf.
Step 2: D-Glucono-1,5-lactone 6-phosphate => 6-Phospho-D-gluconate. Reaction R02035.
Step 3: 6-Phospho-D-gluconate => D-Ribulose 5-phosphate. 6-Phospho-D-gluconate + NADP+ <=> D-Ribulose 5-phosphate + CO2 + NADPH + H+ (R01528, EC 1.1.1.44). Catalysed by 6-phosphogluconate dehydrogenase: CG018_03555. Alternatively: 6-Phospho-D-gluconate + NAD+ <=> D-Ribulose 5-phosphate + CO2 + NADH + H+ (R10221, EC 1.1.1.343). Catalysed by 6-phosphogluconate dehydrogenase: CG018_03555.
Step 4: D-Ribulose 5-phosphate <=> D-Xylulose 5-phosphate. Reaction R01529 (rpe), as in step 4 of module M00007.
Step 5: From the product of step 3: D-Ribulose 5-phosphate <=> D-Ribose 5-phosphate. Reaction R01056.
Step 6: D-Ribose 5-phosphate + D-Xylulose 5-phosphate <=> Sedoheptulose 7-phosphate + D-Glyceraldehyde 3-phosphate. Reaction R01641 (tkt), as in step 3 of module M00007.
Step 7: Sedoheptulose 7-phosphate + D-Glyceraldehyde 3-phosphate <=> D-Erythrose 4-phosphate + D-Fructose 6-phosphate. Reaction R08575 (fsa), as in step 2 of module M00007.
Step 8: D-Erythrose 4-phosphate + D-Xylulose 5-phosphate <=> D-Fructose 6-phosphate + D-Glyceraldehyde 3-phosphate. Reaction R01067 (tkt), as in step 1 of module M00007.
Step 9: D-Fructose 6-phosphate <=> alpha-D-Glucose 6-phosphate. Reaction R13199.
Step 10: alpha-D-Glucose 6-phosphate <=> beta-D-Glucose 6-phosphate. Reaction R02739.

Formaldehyde assimilation, ribulose monophosphate pathway (module M00345, partly present):
Step 1: D-Ribulose 5-phosphate + Formaldehyde <=> D-arabino-Hex-3-ulose 6-phosphate. Reaction R05338.
Step 2: D-arabino-Hex-3-ulose 6-phosphate <=> D-Fructose 6-phosphate. Reaction R05339.
Step 3: D-Fructose 6-phosphate => D-Fructose 1,6-bisphosphate. ATP + D-Fructose 6-phosphate <=> ADP + D-Fructose 1,6-bisphosphate (R00756, EC 2.7.1.11). Catalysed by 6-phosphofructokinase 1: pfkA (CG018_03355).
Step 4: D-Fructose 1,6-bisphosphate <=> D-Glyceraldehyde 3-phosphate. D-Fructose 1,6-bisphosphate <=> Glycerone phosphate + D-Glyceraldehyde 3-phosphate (R01068, EC 4.1.2.13). Catalysed by fructose-bisphosphate aldolase, class II: fba (CG018_07975).

Further reactions:
* D-Fructose 1,6-bisphosphate => D-Fructose 6-phosphate. D-Fructose 1,6-bisphosphate + H2O <=> D-Fructose 6-phosphate + Orthophosphate (R00762, EC 3.1.3.11). Catalysed by fructose-1,6-bisphosphatase III: CG018_03970.
* 2-Deoxy-D-ribose 5-phosphate <=> D-Glyceraldehyde 3-phosphate. 2-Deoxy-D-ribose 5-phosphate <=> D-Glyceraldehyde 3-phosphate + Acetaldehyde (R01066, EC 4.1.2.4). Catalysed by deoxyribose-phosphate aldolase: deoC (CG018_05545).

Modules complete in this genome:
* Pentose phosphate pathway, non-oxidative phase, fructose-6P => ribose-5P (M00007)
